One subsystem of Lactobacillus delbrueckii subsp. lactis strain KCTC 3035 (Tjmoutinho/Lactobacillus), a genome-scale metabolic model of Lactobacillus delbrueckii subsp. lactis: 9 reactions and 9 genes.
The model file names no subsystems; reactions are grouped by the subsystem or pathway that their identifiers have in BiGG, VMH, KEGG or MetaCyc, so a group may be only a fragment of its pathway.

reaction | equation | compartment | EC | gene rule | PMID
sn-Glycero-3-phosphocholine glycerophosphohydrolase | H2O + Glycerophosphocholine -> H+ + Glycerol-3-phosphate + Choline | cytosol | 3.1.4.2, 3.1.4.46 | 29397_._16_._peg_._1862 or 29397_._16_._peg_._1868 | -
sn-Glycerol-3-phosphate:NADP+ 2-oxidoreductase | NADP + Glycerol-3-phosphate <-> NADPH + H+ + Glycerone-phosphate | cytosol | 1.1.1.94 | (29397_._16_._peg_._1026 or 29397_._16_._peg_._1834) or (29397_._16_._peg_._1026 or 29397_._16_._peg_._1834) | -
sn-Glycerol-3-phosphate:NAD+ 2-oxidoreductase | NAD + Glycerol-3-phosphate <-> NADH + H+ + Glycerone-phosphate | cytosol | 1.1.1.8, 1.1.1.94 | (29397_._16_._peg_._1026 or 29397_._16_._peg_._1834) or (29397_._16_._peg_._1026 or 29397_._16_._peg_._1834) | -
Acyl-CoA:glycerone-phosphate O-acyltransferase | Glycerone-phosphate + Acyl-CoA <-> CoA + Acylglycerone phosphate | cytosol | 2.3.1.42 | 29397_._16_._peg_._535 | -
sn-Glycero-3-phosphoethanolamine glycerophosphohydrolase | H2O + Glycerophosphoethanolamine <-> H+ + Glycerol-3-phosphate + Aminoethanol | cytosol | 3.1.4.2, 3.1.4.46 | 29397_._16_._peg_._1862 or 29397_._16_._peg_._1868 | -
CTP:sn-glycerol-3-phosphate cytidylyltransferase | CTP + Glycerol-3-phosphate <-> PPi + CDPglycerol | cytosol | 2.7.7.39 | 29397_._16_._peg_._1855 | -
ethanolamine ammonia-lyase (acetaldehyde-forming) | Aminoethanol <-> NH3 + Acetaldehyde | cytosol | 4.3.1.7 | 29397_._16_._peg_._296 | -
ATP:choline phosphotransferase | ATP + Choline <-> ADP + H+ + Phosphocholine | cytosol | 2.7.1.32 | 29397_._16_._peg_._701 | -
CTP:ethanolamine-phosphate cytidylyltransferase | CTP + Phosphoethanolamine <-> PPi + CDPethanolamine | cytosol | 2.7.7.14 | 29397_._16_._peg_._243 | -

Genes: 29397_._16_._peg_._296, 29397_._16_._peg_._1026, 29397_._16_._peg_._1834, 29397_._16_._peg_._1862, 29397_._16_._peg_._1868, 29397_._16_._peg_._243, 29397_._16_._peg_._701, 29397_._16_._peg_._535, 29397_._16_._peg_._1855

Subsystem: Glycerophospholipid metabolism